Metabolic pathways - Xanthomonas campestris pv. campestris ATCC 33913 (part 6 of 8)
KEGG pathway xcc01100
Organism: Xanthomonas campestris pv. campestris ATCC 33913 (Prokaryotes > Bacteria > other Gammaproteobacteria > Xanthomonas)
Projected from a reference pathway through KEGG orthologs, so not all of it need apply to this organism.

Further reactions:
* Pantetheine 4'-phosphate <=> Dephospho-CoA. Dephospho-CoA + H2O <=> Pantetheine 4'-phosphate + AMP (R03036, EC 3.6.1.9). Catalysed by nucleoside triphosphate diphosphatase: XCC2881.
* Acetoacetyl-CoA <=> Acetoacetate. Succinyl-CoA + Acetoacetate <=> Succinate + Acetoacetyl-CoA (R00410, EC 2.8.3.5). Catalysed by 3-oxoacid CoA-transferase subunit A: ipsI (XCC0627); 3-oxoacid CoA-transferase subunit B: ipsJ (XCC0628).
* (S)-3-Hydroxybutanoyl-CoA <=> (R)-3-Hydroxybutanoyl-CoA (R03276, EC 5.1.2.3). Catalysed by 3-hydroxyacyl-CoA dehydrogenase / enoyl-CoA hydratase / 3-hydroxybutyryl-CoA epimerase: fadB.
* (R)-3-Hydroxybutanoyl-CoA <=> Poly-beta-hydroxybutyrate. n (R)-3-Hydroxybutanoyl-CoA <=> Poly-beta-hydroxybutyrate + n CoA (R04254, EC 2.3.1.304). Catalysed by poly[(R)-3-hydroxyalkanoate] polymerase subunit PhaC: phbC (XCC2159); poly[(R)-3-hydroxyalkanoate] polymerase subunit PhaE: phaE (XCC2160).
* Poly-beta-hydroxybutyrate <=> (R)-3-((R)-3-Hydroxybutanoyloxy)butanoate. Poly-beta-hydroxybutyrate + H2O <=> Poly[(R)-3-hydroxybutanoate]x + (R)-3-((R)-3-Hydroxybutanoyloxy)butanoate (R05118, EC 3.1.1.75). Catalysed by poly(3-hydroxybutyrate) depolymerase: phaZ (XCC1353).
* Crotonoyl-CoA <=> Butanoyl-CoA. Butanoyl-CoA + NAD+ <=> Crotonoyl-CoA + NADH + H+ (R01171, EC 1.3.1.44). Catalysed by enoyl-[acyl-carrier protein] reductase / trans-2-enoyl-CoA reductase (NAD+): XCC0115.
* 3-Oxopropanoate <=> beta-Alanine. L-Alanine + 3-Oxopropanoate <=> Pyruvate + beta-Alanine (R00907, EC 2.6.1.18). Catalysed by beta-alanine--pyruvate transaminase: XCC2357.
* Propanoyl-CoA <=> 2-Methylacetoacetyl-CoA. Propanoyl-CoA + Acetyl-CoA <=> CoA + 2-Methylacetoacetyl-CoA (R00927, EC 2.3.1.16). Catalysed by acetyl-CoA acyltransferase: fadA.
* Propanoyl-CoA <=> Enzyme N6-(S-propyldihydrolipoyl)lysine. Propanoyl-CoA + Enzyme N6-(dihydrolipoyl)lysine <=> CoA + Enzyme N6-(S-propyldihydrolipoyl)lysine (R10998, EC 2.3.1.168). Catalysed by 2-oxoisovalerate dehydrogenase E2 component (dihydrolipoyl transacylase): pdhB.
* 2,5-Dichloro-4-oxohex-2-enedioate <=> 2,5-Dichloro-carboxymethylenebut-2-en-4-olide. 2,5-Dichloro-carboxymethylenebut-2-en-4-olide + H2O <=> 2,5-Dichloro-4-oxohex-2-enedioate (R06835, EC 3.1.1.45). Catalysed by carboxymethylenebutenolidase: XCC0527, XCC0528, XCC2566.
* L-Glutamate <=> L-Glutamine. L-Glutamine + H2O <=> L-Glutamate + Ammonia (R00256, EC 6.3.5.5). Catalysed by carbamoyl-phosphate synthase large subunit: carB; carbamoyl-phosphate synthase small subunit: carA.
* 2-Oxoglutaramate <=> 2-Oxoglutarate. 2-Oxoglutaramate + H2O <=> 2-Oxoglutarate + Ammonia (R00269, EC 3.5.1.3). Catalysed by omega-amidase: XCC2217.
* 2-Oxoglutarate <=> L-Glutamate. 2 L-Glutamate + NADP+ <=> L-Glutamine + 2-Oxoglutarate + NADPH + H+ (R00114, EC 1.4.1.13). Catalysed by glutamate synthase (NADPH) large chain: gltB; glutamate synthase (NADPH) small chain: gltD.
* L-Glutamate <=> (S)-1-Pyrroline-5-carboxylate. (S)-1-Pyrroline-5-carboxylate + NAD+ + 2 H2O <=> L-Glutamate + NADH + H+ (R00707, EC 1.2.1.88). Catalysed by RHH-type transcriptional regulator, proline utilization regulon repressor / proline dehydrogenase / delta 1-pyrroline-5-carboxylate dehydrogenase: putA.
* 2-Oxoglutarate <=> L-Glutamate. L-Glutamate + NAD+ + H2O <=> 2-Oxoglutarate + Ammonia + NADH + H+ (R00243, EC 1.4.1.2). Catalysed by glutamate dehydrogenase: XCC2365.
* Glyoxylate <=> Glycolate. Glycolate + NADP+ <=> Glyoxylate + NADPH + H+ (R00465, EC 1.1.1.79). Catalysed by glyoxylate/hydroxypyruvate/2-ketogluconate reductase: XCC2550.
* L-erythro-4-Hydroxyglutamate <=> L-1-Pyrroline-3-hydroxy-5-carboxylate. L-1-Pyrroline-3-hydroxy-5-carboxylate + NAD+ + 2 H2O <=> L-erythro-4-Hydroxyglutamate + NADH + H+ (R04444, EC 1.2.1.88). Catalysed by RHH-type transcriptional regulator, proline utilization regulon repressor / proline dehydrogenase / delta 1-pyrroline-5-carboxylate dehydrogenase: putA.
* L-erythro-4-Hydroxyglutamate <=> L-1-Pyrroline-3-hydroxy-5-carboxylate. L-1-Pyrroline-3-hydroxy-5-carboxylate + NADP+ + 2 H2O <=> L-erythro-4-Hydroxyglutamate + NADPH + H+ (R04445, EC 1.2.1.88). Catalysed by RHH-type transcriptional regulator, proline utilization regulon repressor / proline dehydrogenase / delta 1-pyrroline-5-carboxylate dehydrogenase: putA.
* L-erythro-4-Hydroxyglutamate <=> L-4-Hydroxyglutamate semialdehyde. L-erythro-4-Hydroxyglutamate + NADH + H+ <=> L-4-Hydroxyglutamate semialdehyde + NAD+ + H2O (R05051, EC 1.2.1.88). Catalysed by RHH-type transcriptional regulator, proline utilization regulon repressor / proline dehydrogenase / delta 1-pyrroline-5-carboxylate dehydrogenase: putA.
* Pyridoxine <=> Pyridoxine phosphate. ATP + Pyridoxine <=> ADP + Pyridoxine phosphate (R01909, EC 2.7.1.35). Catalysed by pyridoxine kinase: pdxY (XCC1476).
* Glycine <=> L-2-Amino-3-oxobutanoic acid. Acetyl-CoA + Glycine <=> CoA + L-2-Amino-3-oxobutanoic acid (R00371, EC 2.3.1.29). Catalysed by glycine C-acetyltransferase: kbl (XCC0939).
* Glycine <=> L-Threonine. L-Threonine <=> Glycine + Acetaldehyde (R00751, EC 4.1.2.48). Catalysed by threonine aldolase: XCC0460.
* L-Threonine <=> L-2-Amino-3-oxobutanoic acid. L-Threonine + NAD+ <=> L-2-Amino-3-oxobutanoic acid + NADH + H+ (R01465, EC 1.1.1.103). Catalysed by threonine 3-dehydrogenase: tdh (XCC0945).
* Pyruvate <=> (S)-Lactate. (S)-Lactate + 2 Ferricytochrome c <=> Pyruvate + 2 Ferrocytochrome c + 2 H+ (R00196, EC 1.1.2.3). Catalysed by L-lactate dehydrogenase (cytochrome): lctD (XCC0106).
* Acetate <=> Acetyl adenylate. ATP + Acetate <=> Diphosphate + Acetyl adenylate (R00316, EC 6.2.1.1). Catalysed by acetyl-CoA synthetase: acs.
* Acetyl adenylate <=> Acetyl-CoA. Acetyl adenylate + CoA <=> AMP + Acetyl-CoA (R00236, EC 6.2.1.1). Catalysed by acetyl-CoA synthetase: acs.
* Acetaldehyde <=> Acetate. Acetaldehyde + NAD+ + H2O <=> Acetate + NADH + H+ (R00710, EC 1.2.1.3). Catalysed by aldehyde dehydrogenase (NAD+): badH.
* Acetaldehyde <=> Acetate. Acetaldehyde + NADP+ + H2O <=> Acetate + NADPH + H+ (R00711, EC 1.2.1.-). Catalysed by aldehyde dehydrogenase: aldA (XCC0101).
* Acetyl phosphate <=> Acetate. Acetyl phosphate + H2O <=> Acetate + Orthophosphate (R00317, EC 3.6.1.7). Catalysed by acylphosphatase: acyP (XCC0862).
* Pyruvate <=> Acetyl-CoA. Pyruvate + CoA + NAD+ <=> Acetyl-CoA + CO2 + NADH + H+ (R00209, EC 1.2.1.104). Catalysed by pyruvate dehydrogenase E1 component: aceE (XCC3625); dihydrolipoyl dehydrogenase: lpdA, ldp; pyruvate dehydrogenase E2 component (dihydrolipoyllysine-residue acetyltransferase): phdB (XCC0542).
* Pyruvate <=> L-Cysteine. L-Cysteine + H2O <=> Hydrogen sulfide + Pyruvate + Ammonia (R00782, EC 4.4.1.1). Catalysed by cystathionine gamma-lyase: metB.
* L-Cystine <=> Thiocysteine. L-Cystine + H2O <=> Pyruvate + Ammonia + Thiocysteine (R02408, EC 4.4.1.1). Catalysed by cystathionine gamma-lyase: metB.
* D-Alanine <=> D-Alanyl-D-alanine. ATP + 2 D-Alanine <=> ADP + Orthophosphate + D-Alanyl-D-alanine (R01150, EC 6.3.2.4). Catalysed by D-alanine-D-alanine ligase: ddlB (XCC0222), ddlB (XCC0727).
* Pyruvate <=> Mercaptopyruvate. Mercaptopyruvate + Thioredoxin <=> Hydrogen sulfide + Pyruvate + Thioredoxin disulfide (R03105, EC 2.8.1.2). Catalysed by thiosulfate/3-mercaptopyruvate sulfurtransferase: sseA (XCC1537).
* L-Cysteine <=> D-Cysteine (R00903, EC 5.1.1.10). Catalysed by amino-acid racemase: ygeA.
* Pyruvate <=> Acetate. Pyruvate + Ubiquinone + H2O <=> Acetate + Ubiquinol + CO2 (R03145, EC 1.2.5.1). Catalysed by pyruvate dehydrogenase (quinone): poxB (XCC0206).
* Phosphoenolpyruvate <=> Pyruvate. Nucleoside triphosphate + Pyruvate <=> NDP + Phosphoenolpyruvate (R02320, EC 2.7.1.40). Catalysed by pyruvate kinase: pykA.
* 2-Oxoglutarate <=> Succinyl-CoA. 2-Oxoglutarate + CoA + NAD+ <=> Succinyl-CoA + CO2 + NADH + H+ (R08549, EC 1.2.1.105). Catalysed by 2-oxoglutarate dehydrogenase E1 component: odhA; dihydrolipoyl dehydrogenase: lpdA, ldp; 2-oxoglutarate dehydrogenase E2 component (dihydrolipoamide succinyltransferase): sucB.
* L-Glutamine <=> D-Glutamine (R00579, EC 5.1.1.10). Catalysed by amino-acid racemase: ygeA.
* 5'-Methylthioadenosine <=> 5'-S-Methyl-5'-thioinosine. 5'-Methylthioadenosine + H2O <=> 5'-S-Methyl-5'-thioinosine + Ammonia (R09660, EC 3.5.4.31). Catalysed by 5-methylthioadenosine/S-adenosylhomocysteine deaminase: XCC2270.
* 5'-S-Methyl-5'-thioinosine <=> S-Methyl-5-thio-D-ribose 1-phosphate. 5'-S-Methyl-5'-thioinosine + Orthophosphate <=> Hypoxanthine + S-Methyl-5-thio-D-ribose 1-phosphate (R09668, EC 2.4.2.44). Catalysed by 5'-methylthioinosine phosphorylase: deoD (XCC1285).
* Succinate semialdehyde <=> 2,4-Dihydroxyhept-2-enedioate. Succinate semialdehyde + Pyruvate <=> 2,4-Dihydroxyhept-2-enedioate (R01647, EC 4.1.2.52). Catalysed by 4-hydroxy-2-oxoheptanedioate aldolase: mphE (XCC3049).
* 2-Methylprop-2-enoyl-CoA <=> (S)-3-Hydroxyisobutyryl-CoA. 2-Methylprop-2-enoyl-CoA + H2O <=> (S)-3-Hydroxyisobutyryl-CoA (R04224, EC 4.2.1.17). Catalysed by 3-hydroxyacyl-CoA dehydrogenase / enoyl-CoA hydratase / 3-hydroxybutyryl-CoA epimerase: fadB.
* (S)-3-Hydroxyisobutyrate <=> (S)-Methylmalonate semialdehyde. (S)-3-Hydroxyisobutyrate + NAD+ <=> (S)-Methylmalonate semialdehyde + NADH + H+ (R05066, EC 1.1.1.31). Catalysed by 3-hydroxyisobutyrate dehydrogenase: mmsB (XCC1264).
* (S)-Methylmalonate semialdehyde <=> Propanoyl-CoA. (S)-Methylmalonate semialdehyde + CoA + NAD+ <=> Propanoyl-CoA + CO2 + NADH + H+ (R00935, EC 1.2.1.27). Catalysed by malonate-semialdehyde dehydrogenase (acetylating) / methylmalonate-semialdehyde dehydrogenase: mmsA.
* (S)-Methylmalonate semialdehyde <=> Methylmalonate. (S)-Methylmalonate semialdehyde + NAD+ + H2O <=> Methylmalonate + NADH + H+ (R03869, EC 1.2.1.3). Catalysed by aldehyde dehydrogenase (NAD+): badH.
* (S)-Methylmalonate semialdehyde <=> L-3-Aminoisobutanoate. L-Alanine + (S)-Methylmalonate semialdehyde <=> Pyruvate + L-3-Aminoisobutanoate (R04187, EC 2.6.1.18). Catalysed by beta-alanine--pyruvate transaminase: XCC2357.
* 2-Methylpropanoyl-CoA <=> [Dihydrolipoyllysine-residue (2-methylpropanoyl)transferase] S-(2-methylpropanoyl)dihydrolipoyllysine. 2-Methylpropanoyl-CoA + Enzyme N6-(dihydrolipoyl)lysine <=> CoA + [Dihydrolipoyllysine-residue (2-methylpropanoyl)transferase] S-(2-methylpropanoyl)dihydrolipoyllysine (R02662, EC 2.3.1.168). Catalysed by 2-oxoisovalerate dehydrogenase E2 component (dihydrolipoyl transacylase): pdhB.
* (9Z,12Z,15Z)-Octadecatrienoic acid <=> Phosphatidylcholine. Phosphatidylcholine + H2O <=> 1-Acyl-sn-glycero-3-phosphocholine + (9Z,12Z,15Z)-Octadecatrienoic acid (R07859, EC 3.1.1.4). Catalysed by phospholipase A1/A2: XCC1420.
* (9Z,12Z,15Z)-Octadecatrienoic acid <=> Phosphatidylcholine. Phosphatidylcholine + H2O <=> 2-Acyl-sn-glycero-3-phosphocholine + (9Z,12Z,15Z)-Octadecatrienoic acid (R07860, EC 3.1.1.32). Catalysed by phospholipase A1/A2: XCC1420.
* D-Phenylalanine <=> Phenylpyruvate. D-Phenylalanine + H2O + Quinone <=> Phenylpyruvate + Ammonia + Hydroquinone (R01374, EC 1.4.5.1). Catalysed by D-amino-acid dehydrogenase: dadA (XCC2580), dadA (XCC3648).
* Phenylpyruvate <=> 2-Hydroxyphenylacetate. Phenylpyruvate + Oxygen <=> 2-Hydroxyphenylacetate + CO2 (R01372, EC 1.13.11.27). Catalysed by 4-hydroxyphenylpyruvate dioxygenase: XCC0436.
* 2-Phenylacetamide <=> Phenylacetic acid. 2-Phenylacetamide + H2O <=> Phenylacetic acid + Ammonia (R02540, EC 3.5.1.4). Catalysed by amidase: gatAX (XCC0924).
* 3-Fumarylpyruvate <=> Fumarate + Pyruvate. 3-Fumarylpyruvate + H2O <=> Fumarate + Pyruvate (R01085, EC 3.7.1.20). Catalysed by fumarylpyruvate hydrolase: XCC3155.
* L-Phenylalanine <=> 2-Phenylacetamide. L-Phenylalanine + Oxygen <=> 2-Phenylacetamide + CO2 (R00698, EC 1.11.1.21). Catalysed by catalase-peroxidase: katG (XCC1205).
* L-Phenylalanine <=> L-Tyrosine. Tetrahydrobiopterin + L-Phenylalanine + Oxygen <=> Dihydrobiopterin + L-Tyrosine + H2O (R01795, EC 1.14.16.1). Catalysed by phenylalanine-4-hydroxylase: pah (XCC0156).
* Mandelonitrile <=> Prunasin. Prunasin + H2O <=> Mandelonitrile + D-Glucose (R02558, EC 3.2.1.21). Catalysed by beta-glucosidase: bglX (XCC1090), bglS (XCC1404), celD (XCC1775), XCC2892, bglX (XCC3814), XCC4106.
* Prunasin <=> Amygdalin. Prunasin + D-Glucose <=> Amygdalin + H2O (R02985, EC 3.2.1.21). Catalysed by beta-glucosidase: bglX, bglS, celD, XCC2892, XCC4106.
* Quercetin <=> Isoquercitrin. Isoquercitrin + H2O <=> Quercetin + beta-D-Glucose (R13065, EC 3.2.1.21). Catalysed by beta-glucosidase: bglX, bglS, celD, XCC2892, XCC4106.
* Feruloyl-CoA <=> 4-Hydroxy-3-methoxyphenyl-beta-hydroxypropanoyl-CoA. Feruloyl-CoA + H2O <=> 4-Hydroxy-3-methoxyphenyl-beta-hydroxypropanoyl-CoA (R05772, EC 4.1.2.61). Catalysed by feruloyl-CoA hydratase/lyase: fadB (XCC0810).
* 4-Hydroxy-3-methoxyphenyl-beta-hydroxypropanoyl-CoA <=> 4-Hydroxy-3-methoxy-benzaldehyde. 4-Hydroxy-3-methoxyphenyl-beta-hydroxypropanoyl-CoA <=> 4-Hydroxy-3-methoxy-benzaldehyde + Acetyl-CoA (R05773, EC 4.1.2.61). Catalysed by feruloyl-CoA hydratase/lyase: fadB.
* 4-Coumaryl alcohol <=> p-Hydroxyphenyl lignin (R04007, EC 1.11.1.21). Catalysed by catalase-peroxidase: katG.
* Coniferyl alcohol <=> Guaiacyl lignin (R02596, EC 1.11.1.21). Catalysed by catalase-peroxidase: katG.
* Sinapyl alcohol <=> Syringyl lignin (R03919, EC 1.11.1.21). Catalysed by catalase-peroxidase: katG.
* Itaconate <=> Itaconyl-CoA. ATP + Itaconate + CoA <=> ADP + Orthophosphate + Itaconyl-CoA (R02404, EC 6.2.1.5). Catalysed by succinyl-CoA synthetase alpha subunit: sucD; succinyl-CoA synthetase beta subunit: sucC.
* D-Fructose 6-phosphate <=> D-Fructose 1,6-bisphosphate. Diphosphate + D-Fructose 6-phosphate <=> Orthophosphate + D-Fructose 1,6-bisphosphate (R00764, EC 2.7.1.90). Catalysed by ATP-dependent phosphofructokinase / diphosphate-dependent phosphofructokinase: pfkA.
* GTP <=> GMP. GTP + H2O <=> GMP + Diphosphate (R00426, EC 3.6.1.9). Catalysed by nucleoside triphosphate diphosphatase: XCC2881.
* GTP <=> Guanosine 3'-diphosphate 5'-triphosphate. ATP + GTP <=> AMP + Guanosine 3'-diphosphate 5'-triphosphate (R00429, EC 2.7.6.5). Catalysed by GTP pyrophosphokinase: relA (XCC2936); GTP diphosphokinase / guanosine-3',5'-bis(diphosphate) 3'-diphosphatase: spoT (XCC3247).
* Guanosine 3'-diphosphate 5'-triphosphate <=> Guanosine 3',5'-bis(diphosphate). Guanosine 3'-diphosphate 5'-triphosphate + H2O <=> Guanosine 3',5'-bis(diphosphate) + Orthophosphate (R03409, EC 3.6.1.11, 3.6.1.40). Catalysed by exopolyphosphatase / guanosine-5'-triphosphate,3'-diphosphate pyrophosphatase: ppx (XCC0960).
* Guanosine 3',5'-bis(diphosphate) <=> GDP. Guanosine 3',5'-bis(diphosphate) + H2O <=> GDP + Diphosphate (R00336, EC 3.1.7.2). Catalysed by GTP diphosphokinase / guanosine-3',5'-bis(diphosphate) 3'-diphosphatase: spoT.
* GDP <=> GTP. GTP + Pyruvate <=> GDP + Phosphoenolpyruvate (R00430, EC 2.7.1.40). Catalysed by pyruvate kinase: pykA.
* GTP <=> 3',5'-Cyclic GMP. GTP <=> 3',5'-Cyclic GMP + Diphosphate (R00434, EC 4.6.1.1). Catalysed by adenylate cyclase: XCC1279.
* Guanine <=> GMP. GMP + Diphosphate <=> Guanine + 5-Phospho-alpha-D-ribose 1-diphosphate (R01229, EC 2.4.2.8). Catalysed by hypoxanthine phosphoribosyltransferase: hpt (XCC1284).
* Xanthine <=> Xanthosine 5'-phosphate. Xanthosine 5'-phosphate + Diphosphate <=> Xanthine + 5-Phospho-alpha-D-ribose 1-diphosphate (R02142, EC 2.4.2.8). Catalysed by hypoxanthine phosphoribosyltransferase: hpt.
* Xanthosine 5'-phosphate <=> Xanthosine. Xanthosine 5'-phosphate + H2O <=> Xanthosine + Orthophosphate (R02719, EC 3.1.3.5). Catalysed by 5'-nucleotidase: XCC1547; 5'/3'-nucleotidase: surE.
* dGTP <=> dGMP. dGTP + H2O <=> dGMP + Diphosphate (R01855, EC 3.6.1.-). Catalysed by XTP/dITP diphosphohydrolase: XCC3253.
* Deoxyguanosine <=> dGMP. dGMP + H2O <=> Deoxyguanosine + Orthophosphate (R01968, EC 3.1.3.5). Catalysed by 5'-nucleotidase: XCC1547; 5'/3'-nucleotidase: surE.
* Dihydrofolate <=> Folate. Dihydrofolate + NAD+ <=> Folate + NADH + H+ (R02235, EC 1.5.1.3). Catalysed by dihydrofolate reductase: folA.
* Folate <=> Tetrahydrofolate. Tetrahydrofolate + 2 NAD+ <=> Folate + 2 NADH + 2 H+ (R00937, EC 1.5.1.3). Catalysed by dihydrofolate reductase: folA.
* Tetrahydrofolate <=> 10-Formyltetrahydrofolate. 10-Formyltetrahydrofolate + H2O <=> Formate + Tetrahydrofolate (R00944, EC 3.5.1.10). Catalysed by formyltetrahydrofolate deformylase: purU (XCC0310).
* Folinic acid <=> 5,10-Methenyltetrahydrofolate. ATP + Folinic acid + H+ <=> ADP + Orthophosphate + 5,10-Methenyltetrahydrofolate (R02301, EC 6.3.3.2). Catalysed by 5-formyltetrahydrofolate cyclo-ligase: XCC3263.
* Tetrahydrofolate <=> 10-Formyltetrahydrofolate. L-Methionyl-tRNA + 10-Formyltetrahydrofolate <=> Tetrahydrofolate + N-Formylmethionyl-tRNA (R03940, EC 2.1.2.9). Catalysed by methionyl-tRNA formyltransferase: fmt (XCC3748).
* Tetrahydrofolate <=> 5,10-Methenyltetrahydrofolate. 5'-Phosphoribosylglycinamide + 5,10-Methenyltetrahydrofolate + H2O <=> 5'-Phosphoribosyl-N-formylglycinamide + Tetrahydrofolate (R04326, EC 2.1.2.2). Catalysed by phosphoribosylglycinamide formyltransferase 1: purN.
* Folate <=> Tetrahydrofolate. Tetrahydrofolate + 2 NADP+ <=> Folate + 2 NADPH + 2 H+ (R00940, EC 1.5.1.3). Catalysed by dihydrofolate reductase: folA.
* Dihydrofolate <=> Folate. Dihydrofolate + NADP+ <=> Folate + NADPH + H+ (R02236, EC 1.5.1.3). Catalysed by dihydrofolate reductase: folA.
* L-Methionine <=> Methanethiol. O-Acetyl-L-homoserine + Methanethiol <=> L-Methionine + Acetate (R00651, EC 2.5.1.49). Catalysed by O-acetylhomoserine (thiol)-lyase: metB (XCC3068).
* Thiosulfate <=> Sulfite. Thiosulfate + Cyanide ion <=> Sulfite + Thiocyanate (R01931, EC 2.8.1.1). Catalysed by thiosulfate/3-mercaptopyruvate sulfurtransferase: sseA.
* P1,P4-Bis(5'-adenosyl)tetraphosphate <=> ADP. P1,P4-Bis(5'-adenosyl)tetraphosphate + H2O <=> 2 ADP (R00125, EC 3.6.1.41). Catalysed by bis(5'-nucleosyl)-tetraphosphatase (symmetrical): apaH (XCC0789).
* AMP <=> Adenine. AMP + H2O <=> Adenine + D-Ribose 5-phosphate (R00182, EC 3.2.2.4). Catalysed by pyrimidine/purine-5'-nucleotide nucleosidase: XCC2496.
* AMP <=> Adenosine. ATP + Adenosine <=> ADP + AMP (R00185, EC 2.7.1.20). Catalysed by adenosine kinase: XCC3471.
* Adenosine <=> Adenine. Adenosine + Orthophosphate <=> Adenine + alpha-D-Ribose 1-phosphate (R01561, EC 2.4.2.1). Catalysed by purine-nucleoside/S-methyl-5'-thioadenosine phosphorylase / adenosine deaminase: XCC3087.
* AMP <=> Adenine. AMP + Diphosphate <=> Adenine + 5-Phospho-alpha-D-ribose 1-diphosphate (R00190, EC 2.4.2.7). Catalysed by adenine phosphoribosyltransferase: apt (XCC2283).
* ATP <=> AMP. ATP + H2O <=> AMP + Diphosphate (R00087, EC 3.6.1.9). Catalysed by nucleoside triphosphate diphosphatase: XCC2881.
* ATP <=> 3',5'-Cyclic AMP. ATP <=> 3',5'-Cyclic AMP + Diphosphate (R00089, EC 4.6.1.1). Catalysed by adenylate cyclase: XCC1279.
* dATP <=> dADP. dATP + Pyruvate <=> dADP + Phosphoenolpyruvate (R01138, EC 2.7.1.40). Catalysed by pyruvate kinase: pykA.
* dADP <=> dAMP. ATP + dAMP <=> ADP + dADP (R01547, EC 2.7.4.3). Catalysed by adenylate kinase: adk.
* dAMP <=> Deoxyadenosine. dAMP + H2O <=> Deoxyadenosine + Orthophosphate (R02088, EC 3.1.3.5). Catalysed by 5'-nucleotidase: XCC1547; 5'/3'-nucleotidase: surE.
* Deoxyadenosine <=> Deoxyinosine. Deoxyadenosine + H2O <=> Deoxyinosine + Ammonia (R02556, EC 3.5.4.4). Catalysed by adenosine deaminase: add.
* Methanesulfonic acid <=> Sulfite. Methanesulfonic acid + Reduced FMN + Oxygen <=> FMN + Sulfite + H2O + Formaldehyde (R10206, EC 1.14.14.34, 1.14.14.5). Catalysed by FMN reductase: sflA (XCC0316).
* L-Methionine <=> L-Methionine S-oxide. L-Methionine + Thioredoxin disulfide + H2O <=> L-Methionine S-oxide + Thioredoxin (R02025, EC 1.8.4.14). Catalysed by L-methionine (R)-S-oxide reductase: XCC0586.
* Cob(I)yrinate a,c diamide <=> Adenosyl cobyrinate a,c diamide. Cob(I)yrinate a,c diamide + ATP <=> Adenosyl cobyrinate a,c diamide + Triphosphate (R05220, EC 2.5.1.17). Catalysed by cob(I)alamin adenosyltransferase: XCC0796; cob(I)alamin adenosyltransferase: btuR.
* 1-(5'-Phosphoribosyl)-5-amino-4-imidazolecarboxamide <=> 5-Amino-4-imidazolecarboxyamide. 1-(5'-Phosphoribosyl)-5-amino-4-imidazolecarboxamide + Diphosphate <=> 5-Amino-4-imidazolecarboxyamide + 5-Phospho-alpha-D-ribose 1-diphosphate (R04378, EC 2.4.2.7). Catalysed by adenine phosphoribosyltransferase: apt.
* IMP <=> Hypoxanthine. IMP + Diphosphate <=> Hypoxanthine + 5-Phospho-alpha-D-ribose 1-diphosphate (R01132, EC 2.4.2.8). Catalysed by hypoxanthine phosphoribosyltransferase: hpt.
* Dimethylallyl diphosphate <=> tRNA containing 6-isopentenyladenosine. Dimethylallyl diphosphate + tRNA adenine <=> Diphosphate + tRNA containing 6-isopentenyladenosine (R01122, EC 2.5.1.75). Catalysed by tRNA dimethylallyltransferase: miaA (XCC1715).
* 3-Methyl-2-oxobutanoic acid <=> L-Valine. L-Valine + Pyruvate <=> 3-Methyl-2-oxobutanoic acid + L-Alanine (R01215, EC 2.6.1.66). Catalysed by alanine-synthesizing transaminase: aspC.
* 3-Methyl-2-oxobutanoic acid <=> L-Valine. L-Valine + H2O + NAD+ <=> 3-Methyl-2-oxobutanoic acid + Ammonia + NADH + H+ (R01434, EC 1.4.1.9). Catalysed by leucine dehydrogenase: leu (XCC1299).
* 3-Methyl-2-oxobutanoic acid <=> [Dihydrolipoyllysine-residue (2-methylpropanoyl)transferase] S-(2-methylpropanoyl)dihydrolipoyllysine. 3-Methyl-2-oxobutanoic acid + Enzyme N6-(lipoyl)lysine <=> [Dihydrolipoyllysine-residue (2-methylpropanoyl)transferase] S-(2-methylpropanoyl)dihydrolipoyllysine + CO2 (R01701, EC 1.2.4.4). Catalysed by 2-oxoisovalerate dehydrogenase E1 component subunit alpha: pdhA; 2-oxoisovalerate dehydrogenase E1 component subunit beta: pdhB.
* 2-Oxobutanoate <=> 2-(alpha-Hydroxypropyl)thiamine diphosphate. 2-Oxobutanoate + Thiamin diphosphate <=> 2-(alpha-Hydroxypropyl)thiamine diphosphate + CO2 (R10996, EC 1.2.4.4). Catalysed by 2-oxoisovalerate dehydrogenase E1 component subunit alpha: pdhA; 2-oxoisovalerate dehydrogenase E1 component subunit beta: pdhB.
* 2-(alpha-Hydroxypropyl)thiamine diphosphate <=> Enzyme N6-(S-propyldihydrolipoyl)lysine. 2-(alpha-Hydroxypropyl)thiamine diphosphate + Enzyme N6-(lipoyl)lysine <=> Enzyme N6-(S-propyldihydrolipoyl)lysine + Thiamin diphosphate (R10997, EC 1.2.4.4). Catalysed by 2-oxoisovalerate dehydrogenase E1 component subunit alpha: pdhA; 2-oxoisovalerate dehydrogenase E1 component subunit beta: pdhB.
* (S)-3-Methyl-2-oxopentanoic acid <=> L-Isoleucine. L-Isoleucine + NAD+ + H2O <=> (S)-3-Methyl-2-oxopentanoic acid + Ammonia + NADH + H+ (R02196, EC 1.4.1.9). Catalysed by leucine dehydrogenase: leu.
* (S)-3-Methyl-2-oxopentanoic acid <=> [Dihydrolipoyllysine-residue (2-methylpropanoyl)transferase] S-(2-methylbutanoyl)dihydrolipoyllysine. (S)-3-Methyl-2-oxopentanoic acid + Enzyme N6-(lipoyl)lysine <=> [Dihydrolipoyllysine-residue (2-methylpropanoyl)transferase] S-(2-methylbutanoyl)dihydrolipoyllysine + CO2 (R04225, EC 1.2.4.4). Catalysed by 2-oxoisovalerate dehydrogenase E1 component subunit alpha: pdhA; 2-oxoisovalerate dehydrogenase E1 component subunit beta: pdhB.
* (S)-2-Methylbutanoyl-CoA <=> [Dihydrolipoyllysine-residue (2-methylpropanoyl)transferase] S-(2-methylbutanoyl)dihydrolipoyllysine. (S)-2-Methylbutanoyl-CoA + Enzyme N6-(dihydrolipoyl)lysine <=> CoA + [Dihydrolipoyllysine-residue (2-methylpropanoyl)transferase] S-(2-methylbutanoyl)dihydrolipoyllysine (R03174, EC 2.3.1.168). Catalysed by 2-oxoisovalerate dehydrogenase E2 component (dihydrolipoyl transacylase): pdhB.
* alpha-D-Glucose <=> D-Fructose (R00878, EC 5.3.1.5). Catalysed by xylose isomerase: xylA (XCC1758), xylA (XCC4100).
* D-Fructose <=> D-Fructose 6-phosphate. ATP + D-Fructose <=> ADP + D-Fructose 6-phosphate (R00760, EC 2.7.1.4). Catalysed by fructokinase: scrK (XCC1509).
* D-Fructose 1-phosphate <=> Glycerone phosphate. D-Fructose 1-phosphate <=> Glycerone phosphate + D-Glyceraldehyde (R02568, EC 4.1.2.13). Catalysed by fructose-bisphosphate aldolase, class I: XCC3185.
* D-Fructose 1-phosphate <=> D-Fructose 1,6-bisphosphate. ATP + D-Fructose 1-phosphate <=> ADP + D-Fructose 1,6-bisphosphate (R13203, EC 2.7.1.56). Catalysed by 1-phosphofructokinase: fruK (XCC2371).
* D-Mannose <=> D-Mannose 6-phosphate. Protein N(pi)-phospho-L-histidine + D-Mannose <=> Protein histidine + D-Mannose 6-phosphate (R02630, EC 2.7.1.191). Catalysed by mannose PTS system EIIA component: XCC2807.
* D-Fructose <=> D-Fructose 1-phosphate. Protein N(pi)-phospho-L-histidine + D-Fructose <=> Protein histidine + D-Fructose 1-phosphate (R03232, EC 2.7.1.202). Catalysed by fructose PTS system EIIBC or EIIC component: fruA (XCC2372).
* alpha-D-Glucose <=> beta-D-Glucose (R01602, EC 5.1.3.3). Catalysed by aldose 1-epimerase: galM.
* beta-D-Glucose <=> beta-D-Glucose 6-phosphate. ATP + beta-D-Glucose <=> ADP + beta-D-Glucose 6-phosphate (R01600, EC 2.7.1.2). Catalysed by glucokinase: glk.
* CTP <=> CMP. CTP + H2O <=> CMP + Diphosphate (R00515, EC 3.6.1.9, 3.6.1.-). Catalysed by nucleoside triphosphate diphosphatase: XCC2881; nucleoside triphosphate pyrophosphatase: XCC2610.
* CMP <=> Cytosine. CMP + H2O <=> Cytosine + D-Ribose 5-phosphate (R00510, EC 3.2.2.10). Catalysed by pyrimidine/purine-5'-nucleotide nucleosidase: XCC2496.
* CMP <=> Cytidine. CMP + H2O <=> Cytidine + Orthophosphate (R00511, EC 3.1.3.5). Catalysed by 5'-nucleotidase: XCC1547; 5'/3'-nucleotidase: surE.
* Uracil <=> Cytosine. Cytosine + H2O <=> Uracil + Ammonia (R00974, EC 3.5.4.1). Catalysed by cytosine/creatinine deaminase: codA (XCC3491).
* CDP <=> CMP. ATP + CMP <=> ADP + CDP (R00512, EC 2.7.4.25). Catalysed by CMP/dCMP kinase: cmk (XCC2195).
* dCTP <=> dUTP. dCTP + H2O <=> dUTP + Ammonia (R02325, EC 3.5.4.13). Catalysed by dCTP deaminase: dcd (XCC2570).
* dUDP <=> dUMP. ATP + dUMP <=> ADP + dUDP (R02098, EC 2.7.4.9). Catalysed by dTMP kinase: tmk.
* dUMP <=> dCMP. dCMP + H2O <=> dUMP + Ammonia (R01663, EC 3.5.4.12). Catalysed by dCMP deaminase: XCC0126.
* L-Serine <=> D-Serine (R00589, EC 5.1.1.10). Catalysed by amino-acid racemase: ygeA.
* L-Serine <=> Dehydroalanine. L-Serine <=> Dehydroalanine + H2O (R00590, EC 4.3.1.17). Catalysed by L-serine dehydratase: sdaA.
* L-Serine <=> L-Cysteine. L-Serine + Hydrogen sulfide <=> L-Cysteine + H2O (R00891, EC 4.2.1.22). Catalysed by cystathionine beta-synthase: cysB.
* L-Serine <=> 5,10-Methylenetetrahydromethanopterin. L-Serine + 5,6,7,8-Tetrahydromethanopterin <=> 5,10-Methylenetetrahydromethanopterin + Glycine + H2O (R09099, EC 2.1.2.1). Catalysed by glycine hydroxymethyltransferase: glyA.
* N-Acetyl-D-glucosamine <=> N-Acetyl-alpha-D-glucosamine 1-phosphate. N-Acetyl-D-glucosamine + ATP <=> N-Acetyl-alpha-D-glucosamine 1-phosphate + ADP (R08968, EC 2.7.1.162, 2.7.1.-). Catalysed by N-acetylmuramate 1-kinase: XCC2784.
* Chitobiose <=> N-Acetyl-D-glucosamine. Chitobiose + H2O <=> 2 N-Acetyl-D-glucosamine (R00022, EC 3.2.1.52). Catalysed by beta-N-acetylhexosaminidase: nagZ (XCC1283); hexosaminidase: nahA.
* Uroporphyrinogen I <=> Coproporphyrinogen I. Uroporphyrinogen I <=> Coproporphyrinogen I + 4 CO2 (R04972, EC 4.1.1.37). Catalysed by uroporphyrinogen decarboxylase: hemE.
* Heme <=> Heme O. Heme + H2O + trans,trans-Farnesyl diphosphate <=> Heme O + Diphosphate (R07411, EC 2.5.1.141). Catalysed by heme o synthase: coxD (XCC3824).
* Heme O <=> Heme A. Heme O + H2O + 2 Acceptor <=> Heme A + 2 Reduced acceptor (R07412, EC 1.17.99.9). Catalysed by heme a synthase: XCC3825.
* L-Proline <=> Hydroxyproline. L-Proline + 2-Oxoglutarate + Oxygen <=> Hydroxyproline + Succinate + CO2 (R01252, EC 1.14.11.2). Catalysed by prolyl 4-hydroxylase: XCC3429.
* Hydroxyproline <=> L-1-Pyrroline-3-hydroxy-5-carboxylate. Hydroxyproline + NAD+ <=> L-1-Pyrroline-3-hydroxy-5-carboxylate + NADH + H+ (R03291, EC 1.5.1.2). Catalysed by pyrroline-5-carboxylate reductase: proC.
* Hydroxyproline <=> L-1-Pyrroline-3-hydroxy-5-carboxylate. Hydroxyproline + NADP+ <=> L-1-Pyrroline-3-hydroxy-5-carboxylate + NADPH + H+ (R03293, EC 1.5.1.2). Catalysed by pyrroline-5-carboxylate reductase: proC.
* alpha-D-Ribose 1-phosphate <=> D-Ribose 5-phosphate (R01057, EC 5.4.2.2). Catalysed by phosphomannomutase / phosphoglucomutase: xanA, algC.
* UMP <=> UTP. UTP + H2O <=> UMP + Diphosphate (R00662, EC 3.6.1.9, 3.6.1.-). Catalysed by nucleoside triphosphate diphosphatase: XCC2881; nucleoside triphosphate pyrophosphatase: XCC2610; UTP pyrophosphatase: XCC1301.
* UMP <=> Uridine. UMP + H2O <=> Uridine + Orthophosphate (R00963, EC 3.1.3.5). Catalysed by 5'-nucleotidase: XCC1547; 5'/3'-nucleotidase: surE.
* UMP <=> Uracil. UMP + Diphosphate <=> Uracil + 5-Phospho-alpha-D-ribose 1-diphosphate (R00966, EC 2.4.2.9). Catalysed by uracil phosphoribosyltransferase: upp (XCC2386).
* UMP <=> Uracil. UMP + H2O <=> Uracil + D-Ribose 5-phosphate (R12955, EC 3.2.2.10). Catalysed by pyrimidine/purine-5'-nucleotide nucleosidase: XCC2496.
* Riboflavin <=> FMN. FMN + H2O <=> Riboflavin + Orthophosphate (R00548, EC 3.1.3.102, 3.1.3.2). Catalysed by 4-phytase / acid phosphatase: appA (XCC0760); acid phosphatase (class A): phoC (XCC4236); FMN hydrolase / 5-amino-6-(5-phospho-D-ribitylamino)uracil phosphatase: XCC3903.
* Thiamin diphosphate <=> Thiamin monophosphate. Thiamin diphosphate + H2O <=> Thiamin monophosphate + Orthophosphate (R00615, EC 3.6.1.-). Catalysed by ribosome biogenesis GTPase / thiamine phosphate phosphatase: XCC3362.
* Thiamin diphosphate <=> Thiamin triphosphate. Thiamin diphosphate + ADP <=> Thiamin triphosphate + AMP (R11319, EC 2.7.4.3). Catalysed by adenylate kinase: adk.
